Cardiolipin Biosynthesis CL(11:0/15:0/i-15:0/i-19:0) (PW186227)

Organism: Homo sapiens
Category: Metabolic

Summary:
Cardiolipin (CL) is an important component of the inner mitochondrial membrane where it constitutes about 20% of the total lipid composition. It is essential for the optimal function of numerous enzymes that are involved in mitochondrial energy metabolism (Wikipedia). Cardiolipin biosynthesis occurs mainly in the mitochondria, but there also exists an alternative synthesis route for CDP-diacylglycerol that takes place in the endoplasmic reticulum. This second route may supplement this pathway. All membrane-localized enzymes are coloured dark green in the image. First, dihydroxyacetone phosphate (or glycerone phosphate) from glycolysis is used by the cytosolic enzyme glycerol-3-phosphate dehydrogenase [NAD(+)] to synthesize sn-glycerol 3-phosphate. Second, the mitochondrial outer membrane enzyme glycerol-3-phosphate acyltransferase esterifies an acyl-group to the sn-1 position of sn-glycerol 3-phosphate to form 1-acyl-sn-glycerol 3-phosphate (lysophosphatidic acid or LPA). Third, the enzyme 1-acyl-sn-glycerol-3-phosphate acyltransferase converts LPA into phosphatidic acid (PA or 1,2-diacyl-sn-glycerol 3-phosphate) by esterifying an acyl-group to the sn-2 position of the glycerol backbone. PA is then transferred to the inner mitochondrial membrane to continue cardiolipin synthesis. Fourth, magnesium-dependent phosphatidate cytidylyltransferase catalyzes the conversion of PA into CDP-diacylglycerol. Fifth, CDP-diacylglycerol--glycerol-3-phosphate 3-phosphatidyltransferase synthesizes phosphatidylglycerophosphate (PGP). Sixth, phosphatidylglycerophosphatase and protein-tyrosine phosphatase dephosphorylates PGP to form phosphatidylglycerol (PG). Last, cardiolipin synthase catalyzes the synthesis of cardiolipin by transferring a phosphatidyl group from a second CDP-diacylglycerol to PG. It requires a divalent metal cation cofactor.

Reactions among these elements:
1. Dihydroxyacetone phosphate + NADH => Glycerol 3-phosphate + NAD; catalysed by Glycerol-3-phosphate dehydrogenase [NAD(+)], cytoplasmic (GPD1)

Proteins:
Glycerol-3-phosphate dehydrogenase [NAD(+)], cytoplasmic (GPD1, P21695); 1-Acyl-sn-glycerol-3-phosphate acyltransferase epsilon (AGPAT5, Q9NUQ2); Phosphatidate cytidylyltransferase 2 (CDS2, O95674); CDP-diacylglycerol--glycerol-3-phosphate 3-phosphatidyltransferase, mitochondrial (PGS1, Q32NB8); Phosphatidylglycerophosphatase and protein-tyrosine phosphatase 1 (PTPMT1, Q8WUK0); Cardiolipin synthase (CRLS1, Q9UJA2); Glycerol-3-phosphate acyltransferase

Genes in the diagram:
GPAM

Metabolites:
CDP-DG(i-15:0/i-19:0); Coenzyme A; Cytidine monophosphate; Cytidine triphosphate; Dihydroxyacetone phosphate; Glycerol 3-phosphate; Hydrogen Ion; NAD; NADH; Pentadecanoyl-CoA; PG(16:0/16:0); Phosphate; Pyrophosphate; Undecanoyl-CoA; Water

References:
PMID 16678169, PMID 21173190, PMID 22409430, PMID 18238778, PMID 16460752